A KEGG organism pathway
Organism: Mycobacterium sp. MOTT36Y (Prokaryotes > Bacteria > Actinomycetota > Mycobacterium)
Genes are placed on KEGG's reference pathway by orthology. The organism may not use every step.

Reactions:
* 5-Aminopentanoate <=> 5-Oxopentanoate. 5-Aminopentanoate + 2-Oxoglutarate <=> 5-Oxopentanoate + L-Glutamate (R02274, EC 2.6.1.48). Catalysed by 4-aminobutyrate aminotransferase / (S)-3-amino-2-methylpropionate transaminase / 5-aminovalerate transaminase: W7S_16555.
* 5-Oxopentanoate <=> Glutarate. 5-Oxopentanoate + NAD+ + H2O <=> Glutarate + NADH + H+ (R02401, EC 1.2.1.20). Catalysed by succinate-semialdehyde dehydrogenase / glutarate-semialdehyde dehydrogenase: gabD2 (W7S_14070), gabD1 (W7S_24290).
* Glutaryl-CoA => Crotonoyl-CoA. Glutaryl-CoA + Electron-transferring flavoprotein <=> Crotonoyl-CoA + Reduced electron-transferring flavoprotein + CO2 (R02488, EC 1.3.8.6). Catalysed by glutaryl-CoA dehydrogenase: W7S_23475.
* Crotonoyl-CoA => (S)-3-Hydroxybutanoyl-CoA. (S)-3-Hydroxybutanoyl-CoA <=> Crotonoyl-CoA + H2O (R03026, EC 4.2.1.17). Catalysed by enoyl-CoA hydratase: W7S_05385, W7S_07400, W7S_15625, W7S_18680; 3-hydroxyacyl-CoA dehydrogenase / enoyl-CoA hydratase / 3-hydroxybutyryl-CoA epimerase: W7S_04180.
* (S)-3-Hydroxybutanoyl-CoA <=> Acetoacetyl-CoA. (S)-3-Hydroxybutanoyl-CoA + NAD+ <=> Acetoacetyl-CoA + NADH + H+ (R01975, EC 1.1.1.35). Catalysed by 3-hydroxyacyl-CoA dehydrogenase / enoyl-CoA hydratase / 3-hydroxybutyryl-CoA epimerase: W7S_04180.
* Acetoacetyl-CoA => Acetyl-CoA. 2 Acetyl-CoA <=> CoA + Acetoacetyl-CoA (R00238, EC 2.3.1.9). Catalysed by acetyl-CoA C-acetyltransferase: W7S_02505, W7S_02570, W7S_02675, W7S_04175, W7S_04470, W7S_04675, W7S_05400, W7S_06730, W7S_06860, W7S_06980, W7S_08275, W7S_08285, W7S_08680, W7S_10965, W7S_13015, W7S_13740, W7S_18865, W7S_24175.
* L-2-Aminoadipate 6-semialdehyde <=> L-2-Aminoadipate (R13037). Catalysed by L-aminoadipate-semialdehyde dehydrogenase: W7S_20615.
* Enzyme N6-(dihydrolipoyl)lysine => Enzyme N6-(lipoyl)lysine. Enzyme N6-(dihydrolipoyl)lysine + NAD+ <=> Enzyme N6-(lipoyl)lysine + NADH + H+ (R07618, EC 1.8.1.4). Catalysed by dihydrolipoyl dehydrogenase: W7S_23020.
* 4-Trimethylammoniobutanal => 4-Trimethylammoniobutanoate. 4-Trimethylammoniobutanal + NAD+ + H2O <=> 4-Trimethylammoniobutanoate + NADH + H+ (R03283, EC 1.2.1.3). Catalysed by aldehyde dehydrogenase (NAD+): W7S_02970, W7S_03920, W7S_04005, W7S_05780, W7S_06085, W7S_07225, W7S_08335, W7S_08775, W7S_08945, W7S_16945, W7S_24370, W7S_24905, W7S_25190.

This pathway is Lysine degradation - Mycobacterium sp. MOTT36Y.
KEGG pathway mmm00310
Class: Metabolism > Amino acid metabolism
